Lactobacillus paracasei strain RI-194 (Tjmoutinho/Lactobacillus): D-Glutamine and D-glutamate metabolism
Organism: Lacticaseibacillus paracasei
3 reactions and 3 genes.
The model file names no subsystems; reactions are grouped by the subsystem or pathway that their identifiers have in BiGG, VMH, KEGG or MetaCyc, so a group may be only a fragment of its pathway.

- L-Glutamate ⇌ D-Glutamate in the cytosol. glutamate racemase (EC 5.1.1.3), encoded by 1597__SBML_DOTkSBML_DOT__peg_._1055 or 1597__SBML_DOTkSBML_DOT__peg_._1721.
- ATP + D-Glutamate + UDP-N-acetylmuramoyl-L-alanine → ADP + Phosphate + H+ + UDP-N-acetylmuramoyl-L-alanyl-D-glutamate in the cytosol. UDP-N-acetylmuramoyl-L-alanine:D-glutamate ligase(ADP-forming) (EC 6.3.2.9), encoded by 1597__SBML_DOTkSBML_DOT__peg_._306.
- ATP + L-Alanine + UDP-MurNAc → ADP + Phosphate + H+ + UDP-N-acetylmuramoyl-L-alanine in the cytosol. UDP-N-acetylmuramate:L-alanine ligase (ADP-forming) (EC 6.3.2.8), no gene assigned.